One subsystem of KBase model GCF_000009125.1, a genome-scale metabolic model of Ralstonia pseudosolanacearum GMI1000: 15 reactions and 19 genes.
The model file names no subsystems; reactions are grouped by the subsystem or pathway that their identifiers have in BiGG, VMH, KEGG or MetaCyc, so a group may be only a fragment of its pathway.

1. 5-Amino-2-oxopentanoate:2-oxoglutarate aminotransferase, EC 2.6.1.9
   2-Oxoglutarate + L-histidinol-phosphate <=> L-Glutamate + imidazole acetol-phosphate  (cytosol)
   Genes: RS_RS14785 and RS_RS04500
   KEGG R03243

2. N-Formimino-L-glutamate formiminohydrolase, EC 3.5.3.8
   L-Glutamate + Formamide => H2O + N-Formimino-L-glutamate  (cytosol)
   Genes: RS_RS13245
   KEGG R02285

3. 1-(5-phospho-D-ribosyl)-ATP:diphosphate phospho-alpha-D-ribosyl-transferase, EC 2.4.2.17
   ATP + PRPP => PPi + H+ + Phosphoribosyl-ATP  (cytosol)
   Genes: RS_RS06135
   KEGG R01071

4. Phosphoribosyl-ATP pyrophosphohydrolase, EC 3.6.1.31
   H2O + Phosphoribosyl-ATP => PPi + 2 H+ + Phosphoribosyl-AMP  (cytosol)
   Genes: RS_RS14750 and RS_RS14755
   KEGG R04035

5. 1-(5-phospho-D-ribosyl)-AMP 1,6-hydrolase, EC 3.5.4.19
   H2O + Phosphoribosyl-AMP <=> phosphoribosylformiminoaicar-phosphate  (cytosol)
   Genes: RS_RS14750 and RS_RS14755
   KEGG R04037

6. N-(5'-Phospho-D-ribosylformimino)-5-amino-1- (5''-phospho-D-ribosyl)-4-imidazolecarboxamide ketol-isomerase, EC 5.3.1.16
   H+ + phosphoribosylformiminoaicar-phosphate <=> phosphoribulosylformimino-AICAR-phosphate  (cytosol)
   Genes: RS_RS14765
   KEGG R04640

7. Imidazole-glycerol-3-phosphate synthase, EC 2.4.2.-, 4.1.3.-, 4.3.2.10
   L-Glutamine + phosphoribulosylformimino-AICAR-phosphate => L-Glutamate + 2 H+ + D-erythro-imidazol-glycerol-phosphate + AICAR  (cytosol)
   Genes: RS_RS14760 and RS_RS14770
   KEGG R04558

8. D-erythro-1-(Imidazol-4-yl)glycerol 3-phosphate hydro-lyase, EC 4.2.1.19
   D-erythro-imidazol-glycerol-phosphate => H2O + imidazole acetol-phosphate  (cytosol)
   Genes: RS_RS14780
   KEGG R03457

9. L-Histidinol-phosphate phosphohydrolase, EC 3.1.3.15
   H2O + L-histidinol-phosphate => Phosphate + L-Histidinol  (cytosol)
   Genes: RS_RS02605
   KEGG R03013

10. L-Histidinol:NAD+ oxidoreductase, EC 1.1.1.23
   NAD + L-Histidinol <=> NADH + H+ + L-Histidinal  (cytosol)
   Genes: RS_RS14790
   KEGG R03012

11. L-Histidinal:NAD+ oxidoreductase, EC 1.1.1.23
   H2O + NAD + L-Histidinal => NADH + 2 H+ + L-Histidine  (cytosol)
   Genes: RS_RS14790
   KEGG R01163

12. L-histidine ammonia-lyase (urocanate-forming), EC 4.3.1.3
   L-Histidine => NH3 + Urocanate  (cytosol)
   Genes: RS_RS13250
   KEGG R01168

13. 4,5-Dihydro-4-oxo-5-imidazolepropanoate hydro-lyase, EC 4.2.1.49
   H+ + 4-Imidazolone-5-propanoate <=> H2O + Urocanate  (cytosol)
   Genes: RS_RS13255
   KEGG R02914

14. 4-imidazolone-5-propanoate amidohydrolase, EC 3.5.2.7
   H2O + H+ + 4-Imidazolone-5-propanoate => N-Formimino-L-glutamate  (cytosol)
   Genes: RS_RS13240
   KEGG R02288

15. Imidazole acetaldehyde:NAD+ oxidoreductase, EC 1.2.1.3
   H2O + NAD + Imidazole acetaldehyde => NADH + 2 H+ + 4-Imidazoleacetate  (cytosol)
   Genes: RS_RS07330 and RS_RS15715 and RS_RS10585 and RS_RS11800
   KEGG R04065

Genes: RS_RS14785, RS_RS04500, RS_RS13250, RS_RS06135, RS_RS02605, RS_RS14790, RS_RS14750, RS_RS14755, RS_RS14765, RS_RS13240, RS_RS14760, RS_RS14770, RS_RS07330, RS_RS15715, RS_RS10585, RS_RS11800, RS_RS13245, RS_RS13255, RS_RS14780

Subsystem: Histidine metabolism